spermidine biosynthesis I in Isoalcanivorax pacificus
Subsystem of Alcanivorax-pacificus (paromita98/RECONSTRUCTION-OF-GENOME-SCALE-METABOLIC-MODEL), a genome-scale metabolic model of Isoalcanivorax pacificus. It holds 4 reactions and 2 genes.

1. S-adenosyl-L-methionine carboxy-lyase [(5-deoxy-5-adenosyl)(3-aminopropyl)methylsulfonium-forming] (rxn00127_c0), EC 4.1.1.50
   H+ + S-Adenosyl-L-methionine -> CO2 + S-Adenosylmethioninamine  (cytosol)
   Genes: NZ_CP004387_1_3174450_3173671
   KEGG R00178; MetaNetX MNXR95455

2. S-Adenosylmethioninamine:putrescine 3-aminopropyltransferase (rxn01406_c0), EC 2.5.1.16
   S-Adenosylmethioninamine + Putrescine <-> H+ + 5-Methylthioadenosine + Spermidine  (cytosol)
   Genes: NZ_CP004387_1_3788235_3789074
   KEGG R01920; MetaNetX MNXR95860

3. S-adenosylmethioninamine:spermidine 3-aminopropyltransferase (rxn02061_c0), EC 2.5.1.16
   S-Adenosylmethioninamine + Spermidine <-> H+ + 5-Methylthioadenosine + Spermine  (cytosol)
   KEGG R02869; MetaNetX MNXR96042

4. S-adenosylmethioninamine:cadaverine 3-aminopropyltransferase (rxn12049_c0), EC 2.5.1.16
   S-Adenosylmethioninamine + Cadaverine <-> H+ + 5-Methylthioadenosine + Aminopropylcadaverine  (cytosol)
   Genes: NZ_CP004387_1_3788235_3789074
   KEGG R08359; MetaNetX MNXR95867

Genes: NZ_CP004387_1_3174450_3173671, NZ_CP004387_1_3788235_3789074